# Cardiolipin Biosynthesis CL(a-15:0/18:0/24:0/i-24:0) (SMP0320163)

Organism: Mus musculus
Category: Metabolite Pathway / Metabolic

## Description
Cardiolipin (CL) is an important component of the inner mitochondrial membrane where it constitutes about 20% of the total lipid composition. It is essential for the optimal function of numerous enzymes that are involved in mitochondrial energy metabolism (Wikipedia). Cardiolipin biosynthesis occurs mainly in the mitochondria, but there also exists an alternative synthesis route for CDP-diacylglycerol that takes place in the endoplasmic reticulum. This second route may supplement this pathway. All membrane-localized enzymes are coloured dark green in the image. First, dihydroxyacetone phosphate (or glycerone phosphate) from glycolysis is used by the cytosolic enzyme glycerol-3-phosphate dehydrogenase [NAD(+)] to synthesize sn-glycerol 3-phosphate. Second, the mitochondrial outer membrane enzyme glycerol-3-phosphate acyltransferase esterifies an acyl-group to the sn-1 position of sn-glycerol 3-phosphate to form 1-acyl-sn-glycerol 3-phosphate (lysophosphatidic acid or LPA). Third, the enzyme 1-acyl-sn-glycerol-3-phosphate acyltransferase converts LPA into phosphatidic acid (PA or 1,2-diacyl-sn-glycerol 3-phosphate) by esterifying an acyl-group to the sn-2 position of the glycerol backbone. PA is then transferred to the inner mitochondrial membrane to continue cardiolipin synthesis. Fourth, magnesium-dependent phosphatidate cytidylyltransferase catalyzes the conversion of PA into CDP-diacylglycerol. Fifth, CDP-diacylglycerol--glycerol-3-phosphate 3-phosphatidyltransferase synthesizes phosphatidylglycerophosphate (PGP). Sixth, phosphatidylglycerophosphatase and protein-tyrosine phosphatase dephosphorylates PGP to form phosphatidylglycerol (PG). Last, cardiolipin synthase catalyzes the synthesis of cardiolipin by transferring a phosphatidyl group from a second CDP-diacylglycerol to PG. It requires a divalent metal cation cofactor.

## Proteins
Glycerol-3-phosphate dehydrogenase [NAD(+)], cytoplasmic (Gpd1, P13707); Glycerol-3-phosphate dehydrogenase [NAD(+)], cytoplasmic (Gpd1, Q5DTS5); 1-Acyl-sn-glycerol-3-phosphate acyltransferase epsilon (Agpat5, Q9D1E8); 1-acyl-sn-glycerol-3-phosphate acyltransferase epsilon (Agpat5, Q8CGN6); Phosphatidate cytidylyltransferase 2 (Cds2, Q99L43); Phosphatidate cytidylyltransferase 2 (Cds2, Q6NSU1); CDP-diacylglycerol--glycerol-3-phosphate 3-phosphatidyltransferase, mitochondrial (Pgs1, Q8BHF7); CDP-diacylglycerol--glycerol-3-phosphate 3-phosphatidyltransferase, mitochondrial (Pgs1, Q8R4R7); Phosphatidylglycerophosphatase and protein-tyrosine phosphatase 1 (Ptpmt1, Q66GT5); Phosphatidylglycerophosphatase and protein-tyrosine phosphatase 1 (Ptpmt1, Q9D622); Glycerol-3-phosphate acyltransferase; Cardiolipin synthase

## Genes in the diagram
Gpam, Crls1

## Metabolites
Anteisopentadecanoyl-CoA; Coenzyme A; Cytidine monophosphate; Cytidine triphosphate; Dihydroxyacetone phosphate; Glycerol 3-phosphate; Hydrogen Ion; NAD; NADH; PG(16:0/16:0); Phosphate; Pyrophosphate; Stearoyl-CoA; Water

## Reactions among these elements
1. Dihydroxyacetone phosphate + NADH => Glycerol 3-phosphate + NAD; enzyme: Glycerol-3-phosphate dehydrogenase [NAD(+)], cytoplasmic (Gpd1)

## References
PMID 3027100, PMID 3755721, PMID 3015943, PMID 1721057, PMID 16682971, PMID 16141072